Nucleotide interconversion in Campylobacter jejuni subsp jejuni 140 16
Subsystem of AGORA2 Campylobacter jejuni subsp jejuni 140 16, a genome-scale metabolic model of Campylobacter jejuni subsp jejuni 140 16, version 2.01. It holds 57 reactions and 32 genes.

reaction | equation | compartment | EC | gene rule | PMID
ADK1: Adenylate Kinase | AMP + ATP <-> 2 ADP | cytosol | 2.7.4.3 | 889215.3.441_17.peg | -
ADK2: adenylate kinase (Inorganic triphosphate) | AMP + triphosphate(5-) <-> ADP + Diphosphate | cytosol | 2.7.4.3 | CJE4_RS06605 or WP_002855137.1 | -
ADK3: Adentylate Kinase (GTP) | AMP + GTP <-> ADP + GDP | cytosol | 2.7.4.10, 2.7.4.4 | 889215.3.441_17.peg | -
ADNK1: Adenosine Kinase | Adenosine + ATP -> ADP + AMP + H+ | cytosol | 2.7.1.20, 2.7.1.74 | WP_002872138.1 or CJE4_RS02295 | -
ADSS: Adenylosuccinate Synthase | L-aspartate + GTP + IMP -> N6-(1,2-Dicarboxyethyl)-AMP + GDP + 2 H+ + phosphate | cytosol | 6.3.4.4 | 889215.3.771.peg | -
BPNT: 3, 5-Bisphosphate Nucleotidase | H2O + adenosine 3,5-bismonophosphate(4-) -> AMP + phosphate | cytosol | 3.1.3.7, 3.1.3.97 | CJE4_RS05310 | -
CYTDK1: ATPcytidine 5-Phosphotransferase | ATP + Cytidine -> ADP + CMP + H+ | cytosol | 2.7.1.213, 2.7.1.48 | WP_002872118.1 | -
CYTDK2: cytidine kinase (GTP) | Cytidine + GTP -> CMP + GDP + H+ | cytosol | 2.7.1.213, 2.7.1.48 | WP_002872118.1 | -
CYTK1: Cytidylate Kinase (CMP) | ATP + CMP <-> ADP + CDP | cytosol | 2.7.4.14, 2.7.4.25 | - | -
ADK5: adenylate kinase (CTP) | AMP + CTP <-> ADP + CDP | cytosol | - | 889215.3.441_17.peg | -
NDPK3: Nucleoside-Diphosphate Kinase (ATP:CDP) | ATP + CDP <-> ADP + CTP | cytosol | 2.7.4.6 | CJE4_RS03465 or WP_002858685.1 | -
DCTPD2: dCTP deaminase | CTP + H2O + H+ -> Ammonium + UTP | cytosol | 3.5.4.13 | CJE4_RS07940 or WP_002856264.1 | -
CTPS1: CTP Synthase (NH3) | ATP + Ammonium + UTP -> ADP + CTP + 2 H+ + phosphate | cytosol | 6.3.4.2 | CJE4_RS05660 or (WP_002854869.1 or CJE4_RS04490) | -
CYTDK4: UTPcytidine 5-phosphotransferase | Cytidine + UTP -> CMP + H+ + UDP | cytosol | 2.7.1.48 | WP_002872118.1 | -
NDPK2: Nucleoside-Diphosphate Kinase (ATP:UDP) | ATP + UDP <-> ADP + UTP | cytosol | 2.7.4.6 | 889215.3.1079_16.peg | -
UTPATPT: Uridine triphosphate:AMP phosphotransferase | AMP + UTP <-> ADP + UDP | cytosol | 2.7.4.10 | 889215.3.441_17.peg | -
RNDR3: Ribonucleoside-Diphosphate Reductase (CDP) | CDP + Reduced thioredoxin -> dCDP + H2O + Oxidized thioredoxin | cytosol | 1.17.4.1 | CJE4_RS06795 or CJE4_RS05645 | -
ADK8: adenylate kinase (dCTP) | AMP + dCTP <-> ADP + dCDP | cytosol | - | 889215.3.441_17.peg | -
NDPK7: Nucleoside-Diphosphate Kinase (ATP:dCDP) | ATP + dCDP <-> ADP + dCTP | cytosol | 2.7.4.6 | CJE4_RS03465 or WP_002858685.1 | -
DCTPD: dCTP deaminase | dCTP + H2O + H+ -> dUTP + Ammonium | cytosol | 3.5.4.13 | CJE4_RS07940 or WP_002856264.1 | -
ADK11: adenylate kinase (dUTP) | AMP + dUTP <-> ADP + dUDP | cytosol | - | 889215.3.441_17.peg | -
NDPK6: Nucleoside-Diphosphate Kinase (ATP:dUDP) | ATP + dUDP <-> ADP + dUTP | cytosol | 2.7.4.6 | CJE4_RS03465 or WP_002858685.1 | -
URIDK3: ATP:dUMP Phosphotransferase | ATP + dUMP <-> ADP + dUDP | cytosol | 3.2.1.18 | CJE4_RS02720 or WP_002852746.1 | -
DGK1: Deoxyguanylate Kinase (dGMP:ATP) | ATP + dGMP <-> ADP + dGDP | cytosol | 2.7.4.12, 2.7.4.13, 2.7.4.8 | (WP_002852746.1 or CJE4_RS02720) or (CJE4_RS02720 or WP_002852746.1) | -
ADK9: adenylate kinase (dGTP) | AMP + dGTP <-> ADP + dGDP | cytosol | - | 889215.3.441_17.peg | -
NDPK5: Nucleoside-Diphosphate Kinase (ATP:dGDP) | ATP + dGDP <-> ADP + dGTP | cytosol | 2.7.4.6 | CJE4_RS03465 or WP_002858685.1 | -
DURIK1: Deoxyuridine Kinase (ATP:Deoxyuridine) | ATP + Deoxyuridine -> ADP + dUMP + H+ | cytosol | 2.7.1.145, 2.7.1.21 | WP_002894813.1 | -
TMDS: Thymidylate Synthase | dUMP + 5,10-Methylenetetrahydrofolate -> 7,8-Dihydrofolate + dTMP | cytosol | 2.1.1.45 | - | -
DTMPK: DTMP Kinase | ATP + dTMP -> ADP + dTDP | cytosol | 2.7.4.12, 2.7.4.13, 2.7.4.9 | CJE4_RS02065 or WP_002852526.1 | -
ADK10: adenylate kinase (dTTP) | AMP + dTTP <-> ADP + dTDP | cytosol | - | 889215.3.441_17.peg | -
NDPK4: Nucleoside-Diphosphate Kinase (ATP:dTDP) | ATP + dTDP <-> ADP + dTTP | cytosol | 2.7.4.6 | CJE4_RS03465 or WP_002858685.1 | -
DURIPP: Deoxyuridine Phosphorylase | Deoxyuridine + phosphate <-> 2-Deoxy-D-ribose 1-phosphate + uracil | cytosol | 2.4.2.1, 2.4.2.2, 2.4.2.3, 2.4.2.4 | WP_002855603.1 | -
GNNUC: Guanosine ribohydrolase | Guanosine + H2O -> Guanine + D-ribose | cytosol | 3.2.2.1 | CJE4_RS04400 | -
IMPD: IMP Dehydrogenase | H2O + IMP + NAD+ -> H+ + NADH + Xanthosine 5-phosphate | cytosol | 1.1.1.205 | 889215.3.260_19.peg | -
GMPS2: GMP Synthase | ATP + L-glutamine + H2O + Xanthosine 5-phosphate -> AMP + L-glutamate + GMP + 2 H+ + Diphosphate | cytosol | 6.3.5.2 | 889215.3.579_17.peg | -
GK1: Guanylate Kinase (GMP:ATP) | ATP + GMP <-> ADP + GDP | cytosol | 2.7.4.8 | (CJE4_RS02720 or WP_002852746.1) or (CJE4_RS02720 or WP_002852746.1) | -
GK2: guanylate kinase (GMPdATP) | dATP + GMP <-> dADP + GDP | cytosol | 2.7.4.8 | WP_002852746.1 or CJE4_RS02720 | -
ADK7: adenylate kinase (dATP) | AMP + dATP <-> ADP + dADP | cytosol | - | 889215.3.441_17.peg | -
NDPK8: Nucleoside-Diphosphate Kinase (ATP:dADP) | ATP + dADP <-> ADP + dATP | cytosol | 2.7.4.6 | CJE4_RS03465 or WP_002858685.1 | -
r0345: ATP:AMP Phosphotransferase Ec:2.7.4.11 | ATP + dAMP(2-) <-> ADP + dADP | cytosol | 2.7.4.11 | WP_002855137.1 or CJE4_RS06605 | -
INSH: Inosine hydrolase | H2O + Inosine -> Hypoxanthine + D-ribose | cytosol | 3.2.2.8 | CJE4_RS04400 | -
NDPK1: Nucleoside-Diphosphate Kinase (ATP:GDP) | ATP + GDP <-> ADP + GTP | cytosol | 2.7.4.6 | CJE4_RS03465 or WP_002858685.1 | -
NDPK10: Nucleoside-Diphosphate Kinase (ATP:DIDP) | ATP + dIDP <-> ADP + dITP(4-) | cytosol | 2.7.4.6 | WP_002858685.1 | -
NDPK9: Nucleoside-Diphosphate Kinase (ATP:IDP) | ATP + IDP(3-) <-> ADP + ITP(3-) | cytosol | 2.7.4.6 | CJE4_RS03465 or WP_002858685.1 | -
NPPH: ATP:nucleoside-phosphate phosphotransferase | ATP + Nucleoside phosphate <-> ADP + Nucleoside diphosphate | cytosol | - | WP_002852746.1 or CJE4_RS02720 | -
PPGPPDP: guanosine-3,5-bis(diphosphate) 3-diphosphatase | H2O + Guanosine 3,5-bis(diphosphate) -> GDP + Diphosphate | cytosol | 3.1.7.2 | CJE4_RS07585 | -
PUNP1: Purine-Nucleoside Phosphorylase (Adenosine) | Adenosine + phosphate <-> Adenine + alpha-D-Ribose 1-phosphate | cytosol | 2.4.2.1 | WP_002855603.1 | -
PUNP7: Purine-Nucleoside Phosphorylase (Xanthosine) | phosphate + xanthosine <-> alpha-D-Ribose 1-phosphate + Xanthine | cytosol | 2.4.2.-, 2.4.2.1 | WP_002855603.1 | -
RNDR1: Ribonucleoside-Diphosphate Reductase (ADP) | ADP + Reduced thioredoxin -> dADP + H2O + Oxidized thioredoxin | cytosol | 1.17.4.1 | CJE4_RS06795 or CJE4_RS05645 | -
RNDR2: Ribonucleoside-Diphosphate Reductase (GDP) | GDP + Reduced thioredoxin -> dGDP + H2O + Oxidized thioredoxin | cytosol | 1.17.4.1 | CJE4_RS06795 or CJE4_RS05645 | -
RNDR4: Ribonucleoside-Diphosphate Reductase (UDP) | Reduced thioredoxin + UDP -> dUDP + H2O + Oxidized thioredoxin | cytosol | 1.17.4.1 | CJE4_RS06795 or CJE4_RS05645 | -
SADT: Sulfate Adenylyltransferase | ATP + H+ + sulfate -> 5-adenylyl sulfate(2-) + Diphosphate | cytosol | 2.7.7.4 | 889215.3.566_11.peg or 889215.3.567_4.peg | -
ADSK: Adenylyl-Sulfate Kinase | 5-adenylyl sulfate(2-) + ATP -> ADP + H+ + Phosphoadenosine phosphosulfate | cytosol | 2.7.1.25 | 889215.3.1360.peg | -
TMDK1: Thymidine Kinase (ATP:Thymidine) | ATP + Thymidine -> ADP + dTMP + H+ | cytosol | 2.7.1.145, 2.7.1.21 | WP_002894813.1 | -
UMPK: UMP Kinase | ATP + UMP <-> ADP + UDP | cytosol | 2.7.4.14, 2.7.4.22, 2.7.4.4 | (WP_002855137.1 or CJE4_RS06605) or (WP_002852746.1 or CJE4_RS02720) | -
r1384: Guanosine Aminohydrolase | Guanosine + H2O + H+ <-> Ammonium + xanthosine | cytosol | 3.5.4.15 | CJE4_RS08145 | -
XTSNH: Xanthosine hydrolase | H2O + xanthosine -> D-ribose + Xanthine | cytosol | 3.2.2.8 | CJE4_RS04400 | -